# Fatty acid metabolism - Klebsiella pneumoniae subsp. pneumoniae KPNIH31
KEGG pathway kpy01212
Organism: Klebsiella pneumoniae subsp. pneumoniae KPNIH31 (Prokaryotes > Bacteria > Enterobacteria > Klebsiella)
The steps and any description are KEGG's general ones. This genome's genes are matched to them by orthology.
Class: Pathway map

Fatty acid biosynthesis, elongation (module M00083, complete in this genome)
(1) Acetyl-[acyl-carrier protein] + Malonyl-[acyl-carrier protein] => Acetoacetyl-[acp]. Acetyl-[acyl-carrier protein] + Malonyl-[acyl-carrier protein] <=> Acetoacetyl-[acp] + CO2 + Acyl-carrier protein (R04355, EC 2.3.1.179, 2.3.1.41). Catalysed by 3-oxoacyl-[acyl-carrier-protein] synthase I: KPNIH31_18055; 3-oxoacyl-[acyl-carrier-protein] synthase II: KPNIH31_09750, KPNIH31_13025.
(2) Acetoacetyl-[acp] => (3R)-3-Hydroxybutanoyl-[acyl-carrier protein]. (3R)-3-Hydroxybutanoyl-[acyl-carrier protein] + NADP+ <=> Acetoacetyl-[acp] + NADPH + H+ (R04533, EC 1.1.1.100). Catalysed by 3-oxoacyl-[acyl-carrier protein] reductase: KPNIH31_02825, KPNIH31_07350, fabG (KPNIH31_09740), KPNIH31_12660.
(3) (3R)-3-Hydroxybutanoyl-[acyl-carrier protein] => But-2-enoyl-[acyl-carrier protein]. (3R)-3-Hydroxybutanoyl-[acyl-carrier protein] <=> But-2-enoyl-[acyl-carrier protein] + H2O (R04428, EC 4.2.1.59). Catalysed by 3-hydroxyacyl-[acyl-carrier protein] dehydratase / trans-2-decenoyl-[acyl-carrier protein] isomerase: KPNIH31_09210; 3-hydroxyacyl-[acyl-carrier-protein] dehydratase: KPNIH31_03185.
(4) But-2-enoyl-[acyl-carrier protein] => Butyryl-[acp]. Butyryl-[acp] + NAD+ <=> But-2-enoyl-[acyl-carrier protein] + NADH + H+ (R04429, EC 1.3.1.9). Catalysed by enoyl-[acyl-carrier protein] reductase I: KPNIH31_10815. Alternatively: Butyryl-[acp] + NADP+ <=> But-2-enoyl-[acyl-carrier protein] + NADPH + H+ (R04430, EC 1.3.1.10). Catalysed by enoyl-[acyl-carrier protein] reductase I: KPNIH31_10815.
(5) Butyryl-[acp] + Malonyl-[acyl-carrier protein] => 3-Oxohexanoyl-[acp]. Butyryl-[acp] + Malonyl-[acyl-carrier protein] <=> 3-Oxohexanoyl-[acp] + CO2 + Acyl-carrier protein (R04952, EC 2.3.1.179, 2.3.1.41). Catalysed by 3-oxoacyl-[acyl-carrier-protein] synthase I: KPNIH31_18055; 3-oxoacyl-[acyl-carrier-protein] synthase II: KPNIH31_09750, KPNIH31_13025.
(6) 3-Oxohexanoyl-[acp] => (3R)-3-Hydroxyhexanoyl-[acyl-carrier protein]. (3R)-3-Hydroxyhexanoyl-[acyl-carrier protein] + NADP+ <=> 3-Oxohexanoyl-[acp] + NADPH + H+ (R04953, EC 1.1.1.100). Catalysed by 3-oxoacyl-[acyl-carrier protein] reductase: KPNIH31_02825, KPNIH31_07350, fabG, KPNIH31_12660.
(7) (3R)-3-Hydroxyhexanoyl-[acyl-carrier protein] => trans-Hex-2-enoyl-[acp]. (3R)-3-Hydroxyhexanoyl-[acyl-carrier protein] <=> trans-Hex-2-enoyl-[acp] + H2O (R04954, EC 4.2.1.59). Catalysed by 3-hydroxyacyl-[acyl-carrier protein] dehydratase / trans-2-decenoyl-[acyl-carrier protein] isomerase: KPNIH31_09210; 3-hydroxyacyl-[acyl-carrier-protein] dehydratase: KPNIH31_03185.
(8) trans-Hex-2-enoyl-[acp] => Hexanoyl-[acp]. Hexanoyl-[acp] + NAD+ <=> trans-Hex-2-enoyl-[acp] + NADH + H+ (R04955, EC 1.3.1.9). Catalysed by enoyl-[acyl-carrier protein] reductase I: KPNIH31_10815. Alternatively: Hexanoyl-[acp] + NADP+ <=> trans-Hex-2-enoyl-[acp] + NADPH + H+ (R04956, EC 1.3.1.10). Catalysed by enoyl-[acyl-carrier protein] reductase I: KPNIH31_10815.
(9) Hexanoyl-[acp] + Malonyl-[acyl-carrier protein] => 3-Oxooctanoyl-[acp]. Hexanoyl-[acp] + Malonyl-[acyl-carrier protein] <=> 3-Oxooctanoyl-[acp] + CO2 + Acyl-carrier protein (R04957, EC 2.3.1.179, 2.3.1.41). Catalysed by 3-oxoacyl-[acyl-carrier-protein] synthase I: KPNIH31_18055; 3-oxoacyl-[acyl-carrier-protein] synthase II: KPNIH31_09750, KPNIH31_13025.
(10) 3-Oxooctanoyl-[acp] => (3R)-3-Hydroxyoctanoyl-[acyl-carrier protein]. (3R)-3-Hydroxyoctanoyl-[acyl-carrier protein] + NADP+ <=> 3-Oxooctanoyl-[acp] + NADPH + H+ (R04536, EC 1.1.1.100). Catalysed by 3-oxoacyl-[acyl-carrier protein] reductase: KPNIH31_02825, KPNIH31_07350, fabG, KPNIH31_12660.
(11) (3R)-3-Hydroxyoctanoyl-[acyl-carrier protein] => trans-Oct-2-enoyl-[acp]. (3R)-3-Hydroxyoctanoyl-[acyl-carrier protein] <=> trans-Oct-2-enoyl-[acp] + H2O (R04537, EC 4.2.1.59). Catalysed by 3-hydroxyacyl-[acyl-carrier protein] dehydratase / trans-2-decenoyl-[acyl-carrier protein] isomerase: KPNIH31_09210; 3-hydroxyacyl-[acyl-carrier-protein] dehydratase: KPNIH31_03185.
(12) trans-Oct-2-enoyl-[acp] => Octanoyl-[acp]. Octanoyl-[acp] + NAD+ <=> trans-Oct-2-enoyl-[acp] + NADH + H+ (R04958, EC 1.3.1.9). Catalysed by enoyl-[acyl-carrier protein] reductase I: KPNIH31_10815. Alternatively: Octanoyl-[acp] + NADP+ <=> trans-Oct-2-enoyl-[acp] + NADPH + H+ (R04959, EC 1.3.1.10). Catalysed by enoyl-[acyl-carrier protein] reductase I: KPNIH31_10815.
(13) Octanoyl-[acp] + Malonyl-[acyl-carrier protein] => 3-Oxodecanoyl-[acp]. Octanoyl-[acp] + Malonyl-[acyl-carrier protein] <=> 3-Oxodecanoyl-[acp] + CO2 + Acyl-carrier protein (R04960, EC 2.3.1.179, 2.3.1.41). Catalysed by 3-oxoacyl-[acyl-carrier-protein] synthase I: KPNIH31_18055; 3-oxoacyl-[acyl-carrier-protein] synthase II: KPNIH31_09750, KPNIH31_13025.
(14) 3-Oxodecanoyl-[acp] => (3R)-3-Hydroxydecanoyl-[acyl-carrier protein]. (3R)-3-Hydroxydecanoyl-[acyl-carrier protein] + NADP+ <=> 3-Oxodecanoyl-[acp] + NADPH (R04534, EC 1.1.1.100). Catalysed by 3-oxoacyl-[acyl-carrier protein] reductase: KPNIH31_02825, KPNIH31_07350, fabG, KPNIH31_12660.
(15) (3R)-3-Hydroxydecanoyl-[acyl-carrier protein] => trans-Dec-2-enoyl-[acp]. (3R)-3-Hydroxydecanoyl-[acyl-carrier protein] <=> trans-Dec-2-enoyl-[acp] + H2O (R04535, EC 4.2.1.59). Catalysed by 3-hydroxyacyl-[acyl-carrier protein] dehydratase / trans-2-decenoyl-[acyl-carrier protein] isomerase: KPNIH31_09210; 3-hydroxyacyl-[acyl-carrier-protein] dehydratase: KPNIH31_03185.
(16) trans-Dec-2-enoyl-[acp] => Decanoyl-[acp]. Decanoyl-[acp] + NAD+ <=> trans-Dec-2-enoyl-[acp] + NADH + H+ (R04961, EC 1.3.1.9). Catalysed by enoyl-[acyl-carrier protein] reductase I: KPNIH31_10815. Alternatively: Decanoyl-[acp] + NADP+ <=> trans-Dec-2-enoyl-[acp] + NADPH + H+ (R04962, EC 1.3.1.10). Catalysed by enoyl-[acyl-carrier protein] reductase I: KPNIH31_10815.
(17) Decanoyl-[acp] + Malonyl-[acyl-carrier protein] => 3-Oxododecanoyl-[acp]. Decanoyl-[acp] + Malonyl-[acyl-carrier protein] <=> 3-Oxododecanoyl-[acp] + CO2 + Acyl-carrier protein (R04963, EC 2.3.1.179, 2.3.1.41). Catalysed by 3-oxoacyl-[acyl-carrier-protein] synthase I: KPNIH31_18055; 3-oxoacyl-[acyl-carrier-protein] synthase II: KPNIH31_09750, KPNIH31_13025.
(18) 3-Oxododecanoyl-[acp] => (3R)-3-Hydroxydodecanoyl-[acyl-carrier protein]. (3R)-3-Hydroxydodecanoyl-[acyl-carrier protein] + NADP+ <=> 3-Oxododecanoyl-[acp] + NADPH + H+ (R04964, EC 1.1.1.100). Catalysed by 3-oxoacyl-[acyl-carrier protein] reductase: KPNIH31_02825, KPNIH31_07350, fabG, KPNIH31_12660.
(19) (3R)-3-Hydroxydodecanoyl-[acyl-carrier protein] => trans-Dodec-2-enoyl-[acp]. (3R)-3-Hydroxydodecanoyl-[acyl-carrier protein] <=> trans-Dodec-2-enoyl-[acp] + H2O (R04965, EC 4.2.1.59). Catalysed by 3-hydroxyacyl-[acyl-carrier protein] dehydratase / trans-2-decenoyl-[acyl-carrier protein] isomerase: KPNIH31_09210; 3-hydroxyacyl-[acyl-carrier-protein] dehydratase: KPNIH31_03185.
(20) trans-Dodec-2-enoyl-[acp] => Dodecanoyl-[acyl-carrier protein]. Dodecanoyl-[acyl-carrier protein] + NAD+ <=> trans-Dodec-2-enoyl-[acp] + NADH + H+ (R04724, EC 1.3.1.9). Catalysed by enoyl-[acyl-carrier protein] reductase I: KPNIH31_10815. Alternatively: Dodecanoyl-[acyl-carrier protein] + NADP+ <=> trans-Dodec-2-enoyl-[acp] + NADPH + H+ (R04725, EC 1.3.1.10). Catalysed by enoyl-[acyl-carrier protein] reductase I: KPNIH31_10815.
(21) Dodecanoyl-[acyl-carrier protein] + Malonyl-[acyl-carrier protein] => 3-Oxotetradecanoyl-[acp]. Dodecanoyl-[acyl-carrier protein] + Malonyl-[acyl-carrier protein] <=> 3-Oxotetradecanoyl-[acp] + CO2 + Acyl-carrier protein (R04726, EC 2.3.1.179, 2.3.1.41). Catalysed by 3-oxoacyl-[acyl-carrier-protein] synthase I: KPNIH31_18055; 3-oxoacyl-[acyl-carrier-protein] synthase II: KPNIH31_09750, KPNIH31_13025.
(22) 3-Oxotetradecanoyl-[acp] => (3R)-3-Hydroxytetradecanoyl-[acyl-carrier protein]. (3R)-3-Hydroxytetradecanoyl-[acyl-carrier protein] + NADP+ <=> 3-Oxotetradecanoyl-[acp] + NADPH + H+ (R04566, EC 1.1.1.100). Catalysed by 3-oxoacyl-[acyl-carrier protein] reductase: KPNIH31_02825, KPNIH31_07350, fabG, KPNIH31_12660.
(23) (3R)-3-Hydroxytetradecanoyl-[acyl-carrier protein] => trans-Tetradec-2-enoyl-[acp]. (3R)-3-Hydroxytetradecanoyl-[acyl-carrier protein] <=> trans-Tetradec-2-enoyl-[acp] + H2O (R04568, EC 4.2.1.59). Catalysed by 3-hydroxyacyl-[acyl-carrier protein] dehydratase / trans-2-decenoyl-[acyl-carrier protein] isomerase: KPNIH31_09210; 3-hydroxyacyl-[acyl-carrier-protein] dehydratase: KPNIH31_03185.
(24) trans-Tetradec-2-enoyl-[acp] => Tetradecanoyl-[acp]. Tetradecanoyl-[acp] + NAD+ <=> trans-Tetradec-2-enoyl-[acp] + NADH + H+ (R04966, EC 1.3.1.9). Catalysed by enoyl-[acyl-carrier protein] reductase I: KPNIH31_10815. Alternatively: Tetradecanoyl-[acp] + NADP+ <=> trans-Tetradec-2-enoyl-[acp] + NADPH + H+ (R04967, EC 1.3.1.10). Catalysed by enoyl-[acyl-carrier protein] reductase I: KPNIH31_10815.
(25) Tetradecanoyl-[acp] + Malonyl-[acyl-carrier protein] => 3-Oxohexadecanoyl-[acp]. Tetradecanoyl-[acp] + Malonyl-[acyl-carrier protein] <=> 3-Oxohexadecanoyl-[acp] + CO2 + Acyl-carrier protein (R04968, EC 2.3.1.179, 2.3.1.41). Catalysed by 3-oxoacyl-[acyl-carrier-protein] synthase I: KPNIH31_18055; 3-oxoacyl-[acyl-carrier-protein] synthase II: KPNIH31_09750, KPNIH31_13025.
(26) 3-Oxohexadecanoyl-[acp] => (3R)-3-Hydroxypalmitoyl-[acyl-carrier protein]. (3R)-3-Hydroxypalmitoyl-[acyl-carrier protein] + NADP+ <=> 3-Oxohexadecanoyl-[acp] + NADPH + H+ (R04543, EC 1.1.1.100). Catalysed by 3-oxoacyl-[acyl-carrier protein] reductase: KPNIH31_02825, KPNIH31_07350, fabG, KPNIH31_12660.
(27) (3R)-3-Hydroxypalmitoyl-[acyl-carrier protein] => trans-Hexadec-2-enoyl-[acp]. (3R)-3-Hydroxypalmitoyl-[acyl-carrier protein] <=> trans-Hexadec-2-enoyl-[acp] + H2O (R04544, EC 4.2.1.59). Catalysed by 3-hydroxyacyl-[acyl-carrier protein] dehydratase / trans-2-decenoyl-[acyl-carrier protein] isomerase: KPNIH31_09210; 3-hydroxyacyl-[acyl-carrier-protein] dehydratase: KPNIH31_03185.
(28) trans-Hexadec-2-enoyl-[acp] => Hexadecanoyl-[acp]. Hexadecanoyl-[acp] + NAD+ <=> trans-Hexadec-2-enoyl-[acp] + NADH + H+ (R04969, EC 1.3.1.9). Catalysed by enoyl-[acyl-carrier protein] reductase I: KPNIH31_10815. Alternatively: Hexadecanoyl-[acp] + NADP+ <=> trans-Hexadec-2-enoyl-[acp] + NADPH + H+ (R04970, EC 1.3.1.10). Catalysed by enoyl-[acyl-carrier protein] reductase I: KPNIH31_10815.

beta-Oxidation (module M00087, complete in this genome)
(1) Palmitoyl-CoA => trans-Hexadec-2-enoyl-CoA. Palmitoyl-CoA + FAD <=> trans-Hexadec-2-enoyl-CoA + FADH2 (R01279, EC 1.3.99.-). Catalysed by acyl-CoA dehydrogenase: fadE (KPNIH31_02975).
(2) trans-Hexadec-2-enoyl-CoA <=> (S)-3-Hydroxyhexadecanoyl-CoA. (S)-3-Hydroxyhexadecanoyl-CoA <=> trans-Hexadec-2-enoyl-CoA + H2O (R04738, EC 4.2.1.17). Catalysed by enoyl-CoA hydratase: KPNIH31_11425; 3-hydroxyacyl-CoA dehydrogenase / enoyl-CoA hydratase / 3-hydroxybutyryl-CoA epimerase: fadJ (KPNIH31_18105); 3-hydroxyacyl-CoA dehydrogenase / enoyl-CoA hydratase / 3-hydroxybutyryl-CoA epimerase / enoyl-CoA isomerase: fadB (KPNIH31_01005).
(3) (S)-3-Hydroxyhexadecanoyl-CoA <=> 3-Oxopalmitoyl-CoA. (S)-3-Hydroxyhexadecanoyl-CoA + NAD+ <=> 3-Oxopalmitoyl-CoA + NADH + H+ (R04737, EC 1.1.1.35). Catalysed by 3-hydroxyacyl-CoA dehydrogenase / enoyl-CoA hydratase / 3-hydroxybutyryl-CoA epimerase: fadJ; 3-hydroxyacyl-CoA dehydrogenase / enoyl-CoA hydratase / 3-hydroxybutyryl-CoA epimerase / enoyl-CoA isomerase: fadB.
(4) 3-Oxopalmitoyl-CoA <=> Tetradecanoyl-CoA + Acetyl-CoA. Tetradecanoyl-CoA + Acetyl-CoA <=> CoA + 3-Oxopalmitoyl-CoA (R03991, EC 2.3.1.16). Catalysed by acetyl-CoA acyltransferase: fadA (KPNIH31_01000), fadI (KPNIH31_18110).
(5) Tetradecanoyl-CoA => trans-Tetradec-2-enoyl-CoA. Tetradecanoyl-CoA + FAD <=> trans-Tetradec-2-enoyl-CoA + FADH2 (R03990, EC 1.3.99.-). Catalysed by acyl-CoA dehydrogenase: fadE.
(6) trans-Tetradec-2-enoyl-CoA <=> (S)-3-Hydroxytetradecanoyl-CoA. (S)-3-Hydroxytetradecanoyl-CoA <=> trans-Tetradec-2-enoyl-CoA + H2O (R04740, EC 4.2.1.17). Catalysed by enoyl-CoA hydratase: KPNIH31_11425; 3-hydroxyacyl-CoA dehydrogenase / enoyl-CoA hydratase / 3-hydroxybutyryl-CoA epimerase: fadJ; 3-hydroxyacyl-CoA dehydrogenase / enoyl-CoA hydratase / 3-hydroxybutyryl-CoA epimerase / enoyl-CoA isomerase: fadB.
(7) (S)-3-Hydroxytetradecanoyl-CoA <=> 3-Oxotetradecanoyl-CoA. (S)-3-Hydroxytetradecanoyl-CoA + NAD+ <=> 3-Oxotetradecanoyl-CoA + NADH (R04739, EC 1.1.1.35). Catalysed by 3-hydroxyacyl-CoA dehydrogenase / enoyl-CoA hydratase / 3-hydroxybutyryl-CoA epimerase: fadJ; 3-hydroxyacyl-CoA dehydrogenase / enoyl-CoA hydratase / 3-hydroxybutyryl-CoA epimerase / enoyl-CoA isomerase: fadB.
(8) 3-Oxotetradecanoyl-CoA <=> Lauroyl-CoA + Acetyl-CoA. Lauroyl-CoA + Acetyl-CoA <=> CoA + 3-Oxotetradecanoyl-CoA (R03858, EC 2.3.1.16). Catalysed by acetyl-CoA acyltransferase: fadA, fadI.
(9) Lauroyl-CoA => 2-trans-Dodecenoyl-CoA. Lauroyl-CoA + FAD <=> 2-trans-Dodecenoyl-CoA + FADH2 (R03857, EC 1.3.99.-). Catalysed by acyl-CoA dehydrogenase: fadE.
(10) 2-trans-Dodecenoyl-CoA <=> (S)-3-Hydroxydodecanoyl-CoA. (S)-3-Hydroxydodecanoyl-CoA <=> 2-trans-Dodecenoyl-CoA + H2O (R04170, EC 4.2.1.17). Catalysed by enoyl-CoA hydratase: KPNIH31_11425; 3-hydroxyacyl-CoA dehydrogenase / enoyl-CoA hydratase / 3-hydroxybutyryl-CoA epimerase: fadJ; 3-hydroxyacyl-CoA dehydrogenase / enoyl-CoA hydratase / 3-hydroxybutyryl-CoA epimerase / enoyl-CoA isomerase: fadB.
(11) (S)-3-Hydroxydodecanoyl-CoA <=> 3-Oxododecanoyl-CoA. (S)-3-Hydroxydodecanoyl-CoA + NAD+ <=> 3-Oxododecanoyl-CoA + NADH + H+ (R04741, EC 1.1.1.35). Catalysed by 3-hydroxyacyl-CoA dehydrogenase / enoyl-CoA hydratase / 3-hydroxybutyryl-CoA epimerase: fadJ; 3-hydroxyacyl-CoA dehydrogenase / enoyl-CoA hydratase / 3-hydroxybutyryl-CoA epimerase / enoyl-CoA isomerase: fadB.
(12) 3-Oxododecanoyl-CoA <=> Decanoyl-CoA + Acetyl-CoA. Decanoyl-CoA + Acetyl-CoA <=> CoA + 3-Oxododecanoyl-CoA (R04742, EC 2.3.1.16). Catalysed by acetyl-CoA acyltransferase: fadA, fadI.
(13) Decanoyl-CoA => trans-Dec-2-enoyl-CoA. Decanoyl-CoA + FAD <=> trans-Dec-2-enoyl-CoA + FADH2 (R04754, EC 1.3.99.-). Catalysed by acyl-CoA dehydrogenase: fadE.
(14) trans-Dec-2-enoyl-CoA <=> (S)-Hydroxydecanoyl-CoA. (S)-Hydroxydecanoyl-CoA <=> trans-Dec-2-enoyl-CoA + H2O (R04744, EC 4.2.1.17). Catalysed by enoyl-CoA hydratase: KPNIH31_11425; 3-hydroxyacyl-CoA dehydrogenase / enoyl-CoA hydratase / 3-hydroxybutyryl-CoA epimerase: fadJ; 3-hydroxyacyl-CoA dehydrogenase / enoyl-CoA hydratase / 3-hydroxybutyryl-CoA epimerase / enoyl-CoA isomerase: fadB.
(15) (S)-Hydroxydecanoyl-CoA <=> 3-Oxodecanoyl-CoA. Reaction R04743. No gene is listed for this step.
(16) 3-Oxodecanoyl-CoA <=> Octanoyl-CoA + Acetyl-CoA. Octanoyl-CoA + Acetyl-CoA <=> CoA + 3-Oxodecanoyl-CoA (R03778, EC 2.3.1.16). Catalysed by acetyl-CoA acyltransferase: fadA, fadI.
(17) Octanoyl-CoA => trans-Oct-2-enoyl-CoA. Octanoyl-CoA + FAD <=> trans-Oct-2-enoyl-CoA + FADH2 (R03777, EC 1.3.99.-). Catalysed by acyl-CoA dehydrogenase: fadE.
(18) trans-Oct-2-enoyl-CoA <=> (S)-3-Hydroxyoctanoyl-CoA. (S)-3-Hydroxyoctanoyl-CoA <=> trans-Oct-2-enoyl-CoA + H2O (R04746, EC 4.2.1.17). Catalysed by enoyl-CoA hydratase: KPNIH31_11425; 3-hydroxyacyl-CoA dehydrogenase / enoyl-CoA hydratase / 3-hydroxybutyryl-CoA epimerase: fadJ; 3-hydroxyacyl-CoA dehydrogenase / enoyl-CoA hydratase / 3-hydroxybutyryl-CoA epimerase / enoyl-CoA isomerase: fadB.
(19) (S)-3-Hydroxyoctanoyl-CoA <=> 3-Oxooctanoyl-CoA. (S)-3-Hydroxyoctanoyl-CoA + NAD+ <=> 3-Oxooctanoyl-CoA + NADH + H+ (R04745, EC 1.1.1.35). Catalysed by 3-hydroxyacyl-CoA dehydrogenase / enoyl-CoA hydratase / 3-hydroxybutyryl-CoA epimerase: fadJ; 3-hydroxyacyl-CoA dehydrogenase / enoyl-CoA hydratase / 3-hydroxybutyryl-CoA epimerase / enoyl-CoA isomerase: fadB.
(20) 3-Oxooctanoyl-CoA <=> Hexanoyl-CoA + Acetyl-CoA. Hexanoyl-CoA + Acetyl-CoA <=> CoA + 3-Oxooctanoyl-CoA (R04747, EC 2.3.1.16). Catalysed by acetyl-CoA acyltransferase: fadA, fadI.
(21) Hexanoyl-CoA => trans-Hex-2-enoyl-CoA. Hexanoyl-CoA + FAD <=> trans-Hex-2-enoyl-CoA + FADH2 (R04751, EC 1.3.99.-). Catalysed by acyl-CoA dehydrogenase: fadE.
(22) trans-Hex-2-enoyl-CoA <=> (S)-Hydroxyhexanoyl-CoA. (S)-Hydroxyhexanoyl-CoA <=> trans-Hex-2-enoyl-CoA + H2O (R04749, EC 4.2.1.17). Catalysed by enoyl-CoA hydratase: KPNIH31_11425; 3-hydroxyacyl-CoA dehydrogenase / enoyl-CoA hydratase / 3-hydroxybutyryl-CoA epimerase: fadJ; 3-hydroxyacyl-CoA dehydrogenase / enoyl-CoA hydratase / 3-hydroxybutyryl-CoA epimerase / enoyl-CoA isomerase: fadB.
(23) (S)-Hydroxyhexanoyl-CoA <=> 3-Oxohexanoyl-CoA. (S)-Hydroxyhexanoyl-CoA + NAD+ <=> 3-Oxohexanoyl-CoA + NADH + H+ (R04748, EC 1.1.1.35). Catalysed by 3-hydroxyacyl-CoA dehydrogenase / enoyl-CoA hydratase / 3-hydroxybutyryl-CoA epimerase: fadJ; 3-hydroxyacyl-CoA dehydrogenase / enoyl-CoA hydratase / 3-hydroxybutyryl-CoA epimerase / enoyl-CoA isomerase: fadB.
(24) 3-Oxohexanoyl-CoA <=> Butanoyl-CoA + Acetyl-CoA. Acetyl-CoA + Butanoyl-CoA <=> CoA + 3-Oxohexanoyl-CoA (R01177, EC 2.3.1.16, 2.3.1.9). Catalysed by acetyl-CoA C-acetyltransferase: KPNIH31_12655, KPNIH31_21070; acetyl-CoA acyltransferase: fadA, fadI.
(25) Butanoyl-CoA <=> Crotonoyl-CoA. Butanoyl-CoA + FAD <=> FADH2 + Crotonoyl-CoA (R01175, EC 1.3.99.-). Catalysed by acyl-CoA dehydrogenase: fadE.
(26) Crotonoyl-CoA <=> (S)-3-Hydroxybutanoyl-CoA. (S)-3-Hydroxybutanoyl-CoA <=> Crotonoyl-CoA + H2O (R03026, EC 4.2.1.17). Catalysed by enoyl-CoA hydratase: KPNIH31_11425; 3-hydroxyacyl-CoA dehydrogenase / enoyl-CoA hydratase / 3-hydroxybutyryl-CoA epimerase: fadJ; 3-hydroxyacyl-CoA dehydrogenase / enoyl-CoA hydratase / 3-hydroxybutyryl-CoA epimerase / enoyl-CoA isomerase: fadB.
(27) (S)-3-Hydroxybutanoyl-CoA <=> Acetoacetyl-CoA. (S)-3-Hydroxybutanoyl-CoA + NAD+ <=> Acetoacetyl-CoA + NADH + H+ (R01975, EC 1.1.1.35). Catalysed by 3-hydroxyacyl-CoA dehydrogenase / enoyl-CoA hydratase / 3-hydroxybutyryl-CoA epimerase: fadJ; 3-hydroxyacyl-CoA dehydrogenase / enoyl-CoA hydratase / 3-hydroxybutyryl-CoA epimerase / enoyl-CoA isomerase: fadB.
(28) Acetoacetyl-CoA <=> Acetyl-CoA. 2 Acetyl-CoA <=> CoA + Acetoacetyl-CoA (R00238, EC 2.3.1.16, 2.3.1.9). Catalysed by acetyl-CoA C-acetyltransferase: KPNIH31_12655, KPNIH31_21070; acetyl-CoA acyltransferase: fadA, fadI.

Fatty acid biosynthesis, initiation (module M00082, complete in this genome)
(1) Acetyl-CoA => Malonyl-CoA. ATP + Acetyl-CoA + HCO3- <=> ADP + Orthophosphate + Malonyl-CoA (R00742, EC 6.4.1.2). Catalysed by acetyl-CoA carboxylase, biotin carboxylase subunit: KPNIH31_23335; acetyl-CoA carboxylase carboxyl transferase subunit alpha: KPNIH31_03160; acetyl-CoA carboxylase carboxyl transferase subunit beta: KPNIH31_18020; acetyl-CoA carboxylase biotin carboxyl carrier protein: KPNIH31_23330.
(2) Malonyl-CoA => Malonyl-[acyl-carrier protein]. Malonyl-CoA + Acyl-carrier protein <=> CoA + Malonyl-[acyl-carrier protein] (R01626, EC 2.3.1.39). Catalysed by [acyl-carrier-protein] S-malonyltransferase: KPNIH31_09735.
(3) From the substrate of step 1: Acetyl-CoA => Acetyl-[acyl-carrier protein]. Reaction R01624. No gene is listed for this step.
(4) Acetyl-[acyl-carrier protein] + Malonyl-[acyl-carrier protein] => Acetoacetyl-[acp]. Reaction R04355 (KPNIH31_18055, KPNIH31_09750, KPNIH31_13025), as in step 1 of module M00083.
Alternative to steps 3-4: Acetyl-CoA + Malonyl-[acyl-carrier protein] => Acetoacetyl-[acp]. Acetyl-CoA + Malonyl-[acyl-carrier protein] <=> Acetoacetyl-[acp] + CoA + CO2 (R10707, EC 2.3.1.180). Catalysed by 3-oxoacyl-[acyl-carrier-protein] synthase III: KPNIH31_09730.

Further reactions
Hexadecanoic acid => Palmitoyl-CoA. ATP + Hexadecanoic acid + CoA <=> AMP + Palmitoyl-CoA + Diphosphate (R01280, EC 6.2.1.3). Catalysed by long-chain-fatty-acid---CoA ligase: KPNIH31_16005.
Hexadecanoyl-[acp] => 3-Oxostearoyl-[acp]. Hexadecanoyl-[acp] + Malonyl-[acyl-carrier protein] <=> 3-Oxostearoyl-[acp] + Acyl-carrier protein + CO2 (R07762, EC 2.3.1.179, 2.3.1.41). Catalysed by 3-oxoacyl-[acyl-carrier-protein] synthase I: KPNIH31_18055; 3-oxoacyl-[acyl-carrier-protein] synthase II: KPNIH31_09750, KPNIH31_13025.
3-Oxostearoyl-[acp] => (3R)-3-Hydroxyoctadecanoyl-[acyl-carrier protein]. 3-Oxostearoyl-[acp] + NADPH + H+ <=> (3R)-3-Hydroxyoctadecanoyl-[acyl-carrier protein] + NADP+ (R07763, EC 1.1.1.100). Catalysed by 3-oxoacyl-[acyl-carrier protein] reductase: KPNIH31_02825, KPNIH31_07350, fabG, KPNIH31_12660.
(3R)-3-Hydroxyoctadecanoyl-[acyl-carrier protein] => (2E)-Octadecenoyl-[acp]. (3R)-3-Hydroxyoctadecanoyl-[acyl-carrier protein] <=> (2E)-Octadecenoyl-[acp] + H2O (R07764, EC 2.3.1.-, 4.2.1.-). Catalysed by 3-hydroxyacyl-[acyl-carrier-protein] dehydratase: KPNIH31_03185.
(2E)-Octadecenoyl-[acp] => Octadecanoyl-[acyl-carrier protein]. (2E)-Octadecenoyl-[acp] + NADH + H+ <=> Octadecanoyl-[acyl-carrier protein] + NAD+ (R07765, EC 1.3.1.9). Catalysed by enoyl-[acyl-carrier protein] reductase I: KPNIH31_10815.

Modules complete in this genome
beta-Oxidation, acyl-CoA synthesis (M00086)
Fatty acid biosynthesis, initiation (M00082)
Fatty acid biosynthesis, elongation (M00083)
beta-Oxidation (M00087)
